One subsystem of AGORA 1.03 Ruminococcus torques ATCC 27756, a genome-scale metabolic model of Ruminococcus torques ATCC 27756: 13 reactions and 8 genes.

reaction | equation | compartment | EC | gene rule | PMID
L-aspartate oxidase | L-aspartate(1-) + NAD+ => 2 H+ + Iminoaspartate + NADH | cytosol | 1.4.1.21 | - | -
quinolinate synthase | Dihydroxyacetone phosphate + Iminoaspartate => 2 H2O + phosphate + quinolinate(2-) | cytosol | 2.5.1.72 | 411460.6.peg.998 | -
Nicotinate-Nucleotide Diphosphorylase (Carboxylating) | 2 H+ + 5-Phospho-alpha-D-ribose 1-diphosphate + quinolinate(2-) => CO2 + Nicotinate D-ribonucleotide + Diphosphate | cytosol | 2.4.2.19 | 411460.6.peg.999 | -
Nicotinate-Nucleotide Adenylyltransferase | ATP + H+ + Nicotinate D-ribonucleotide => Deamino-NAD+ + Diphosphate | cytosol | 2.7.7.1, 2.7.7.18 | 411460.6.peg.184 | -
NAD synthase (nh3) | ATP + Deamino-NAD+ + Ammonium => AMP + H+ + NAD+ + Diphosphate | cytosol | 6.3.1.5, 6.3.5.1 | 411460.6.peg.1539 | -
NAD Synthase (Glutamine-Hydrolysing) | ATP + Deamino-NAD+ + L-glutamine + H2O => AMP + L-glutamate(1-) + H+ + NAD+ + Diphosphate | cytosol | 6.3.5.1 | 411460.6.peg.1539 | -
Nicotinate-nucleotide dimethylbenzimidazole phosphoribosyltransferase | 5,6-Dimethylbenzimidazole + Nicotinate D-ribonucleotide => N1-(5-Phospho-alpha-D-ribosyl)-5,6-dimethylbenzimidazole + H+ + Nicotinate | cytosol | 2.4.2.21 | 411460.6.peg.541 | -
NAPRTase | H+ + Nicotinate + 5-Phospho-alpha-D-ribose 1-diphosphate => Nicotinate D-ribonucleotide + Diphosphate | cytosol | 2.4.2.11 | 411460.6.peg.2146 | -
nucleotide phosphatase | H+ + Nicotinate + alpha-D-Ribose 1-phosphate <=> Nicotinate D-ribonucleoside + phosphate | cytosol | 2.4.2.1 | 411460.6.peg.1141 | -
L-aspartate oxidase | L-aspartate(1-) + FMN => Reduced FMN + H+ + Iminoaspartate | cytosol | - | 411460.6.peg.999 | -
NAD Kinase | ATP + NAD+ => ADP + H+ + NADP+ | cytosol | 2.7.1.23 | 411460.6.peg.31 | -
NAD kinase (dTTP) | dTTP + NAD+ => dTDP + H+ + NADP+ | cytosol | 2.7.1.23 | 411460.6.peg.31 | -
Purine-Nucleoside Phosphorylase | phosphate + N-Ribosylnicotinamide <=> H+ + Nicotinamide + alpha-D-Ribose 1-phosphate | cytosol | 2.4.2, 2.4.2.1 | 411460.6.peg.1141 | -

Genes: 411460.6.peg.999, 411460.6.peg.31, 411460.6.peg.1539, 411460.6.peg.2146, 411460.6.peg.184, 411460.6.peg.541, 411460.6.peg.1141, 411460.6.peg.998

Subsystem: NAD metabolism